A KEGG organism pathway
Organism: Pseudomonas sp. CCOS 191 (Prokaryotes > Bacteria > other Gammaproteobacteria > Pseudomonas) (part 1 of 3)
Genes are placed on KEGG's reference pathway by orthology. The organism may not use every step.

## Reaction sequence 1
Step 1: Pyruvate <=> (S)-2-Acetolactate. (S)-2-Acetolactate + CO2 <=> 2 Pyruvate (R00226, EC 2.2.1.6). Catalysed by acetolactate synthase I/II/III large subunit: ilvI (CCOS191_0728), CCOS191_1264, CCOS191_1485, aruI (CCOS191_4253); acetolactate synthase I/III small subunit: ilvH (CCOS191_0729).
Step 2: (S)-2-Acetolactate <=> 3-Hydroxy-3-methyl-2-oxobutanoic acid (R05071, EC 1.1.1.86). Catalysed by ketol-acid reductoisomerase: ilvC (CCOS191_0730).
Step 3: 3-Hydroxy-3-methyl-2-oxobutanoic acid <=> (R)-2,3-Dihydroxy-3-methylbutanoate. (R)-2,3-Dihydroxy-3-methylbutanoate + NADP+ <=> 3-Hydroxy-3-methyl-2-oxobutanoic acid + NADPH + H+ (R04440, EC 1.1.1.86). Catalysed by ketol-acid reductoisomerase: ilvC.
Alternative to steps 2-3: (S)-2-Acetolactate => (R)-2,3-Dihydroxy-3-methylbutanoate. (R)-2,3-Dihydroxy-3-methylbutanoate + NADP+ <=> (S)-2-Acetolactate + NADPH + H+ (R04439, EC 1.1.1.86). Catalysed by ketol-acid reductoisomerase: ilvC.
Step 4: (R)-2,3-Dihydroxy-3-methylbutanoate <=> 3-Methyl-2-oxobutanoic acid. (R)-2,3-Dihydroxy-3-methylbutanoate <=> 3-Methyl-2-oxobutanoic acid + H2O (R04441, EC 4.2.1.9). Catalysed by dihydroxy-acid dehydratase: ilvD (CCOS191_5022).
Step 5: 3-Methyl-2-oxobutanoic acid <=> L-Valine. L-Valine + 2-Oxoglutarate <=> 3-Methyl-2-oxobutanoic acid + L-Glutamate (R01214, EC 2.6.1.42). Catalysed by branched-chain amino acid aminotransferase: ilvE (CCOS191_2881).
Step 6: New starting compound: 2-Oxobutanoate <=> (S)-2-Aceto-2-hydroxybutanoate. Pyruvate + 2-Oxobutanoate <=> (S)-2-Aceto-2-hydroxybutanoate + CO2 (R08648, EC 2.2.1.6). Catalysed by acetolactate synthase I/II/III large subunit: ilvI, CCOS191_1264, CCOS191_1485, aruI; acetolactate synthase I/III small subunit: ilvH.
Step 7: (S)-2-Aceto-2-hydroxybutanoate <=> (R)-3-Hydroxy-3-methyl-2-oxopentanoate (R05069, EC 1.1.1.86). Catalysed by ketol-acid reductoisomerase: ilvC.
Step 8: (R)-3-Hydroxy-3-methyl-2-oxopentanoate <=> (R)-2,3-Dihydroxy-3-methylpentanoate. (R)-2,3-Dihydroxy-3-methylpentanoate + NADP+ <=> (R)-3-Hydroxy-3-methyl-2-oxopentanoate + NADPH + H+ (R05068, EC 1.1.1.86). Catalysed by ketol-acid reductoisomerase: ilvC.
Step 9: (R)-2,3-Dihydroxy-3-methylpentanoate <=> (S)-3-Methyl-2-oxopentanoic acid. (R)-2,3-Dihydroxy-3-methylpentanoate <=> (S)-3-Methyl-2-oxopentanoic acid + H2O (R05070, EC 4.2.1.9). Catalysed by dihydroxy-acid dehydratase: ilvD.
Step 10: (S)-3-Methyl-2-oxopentanoic acid <=> L-Isoleucine. L-Isoleucine + 2-Oxoglutarate <=> (S)-3-Methyl-2-oxopentanoic acid + L-Glutamate (R02199, EC 2.6.1.42). Catalysed by branched-chain amino acid aminotransferase: ilvE.

## Reaction sequence 2
Step 1: 5-Phospho-alpha-D-ribose 1-diphosphate <=> 1-(5-Phospho-D-ribosyl)-ATP. 1-(5-Phospho-D-ribosyl)-ATP + Diphosphate <=> ATP + 5-Phospho-alpha-D-ribose 1-diphosphate (R01071, EC 2.4.2.17). Catalysed by ATP phosphoribosyltransferase: hisG (CCOS191_4322); ATP phosphoribosyltransferase regulatory subunit: hisZ (CCOS191_0597).
Step 2: 1-(5-Phospho-D-ribosyl)-ATP <=> Phosphoribosyl-AMP. 1-(5-Phospho-D-ribosyl)-ATP + H2O <=> Phosphoribosyl-AMP + Diphosphate (R04035, EC 3.6.1.31). Catalysed by phosphoribosyl-ATP pyrophosphohydrolase: hisE (CCOS191_0473).
Step 3: Phosphoribosyl-AMP <=> 5-(5-Phospho-D-ribosylaminoformimino)-1-(5-phosphoribosyl)-imidazole-4-carboxamide. Phosphoribosyl-AMP + H2O <=> 5-(5-Phospho-D-ribosylaminoformimino)-1-(5-phosphoribosyl)-imidazole-4-carboxamide (R04037, EC 3.5.4.19). Catalysed by phosphoribosyl-AMP cyclohydrolase: hisI (CCOS191_0474).
Step 4: 5-(5-Phospho-D-ribosylaminoformimino)-1-(5-phosphoribosyl)-imidazole-4-carboxamide <=> N-(5'-Phospho-D-1'-ribulosylformimino)-5-amino-1-(5''-phospho-D-ribosyl)-4-imidazolecarboxamide (R04640, EC 5.3.1.16). Catalysed by phosphoribosylformimino-5-aminoimidazole carboxamide ribotide isomerase: hisA (CCOS191_0325).
Step 5: N-(5'-Phospho-D-1'-ribulosylformimino)-5-amino-1-(5''-phospho-D-ribosyl)-4-imidazolecarboxamide <=> D-erythro-1-(Imidazol-4-yl)glycerol 3-phosphate. N-(5'-Phospho-D-1'-ribulosylformimino)-5-amino-1-(5''-phospho-D-ribosyl)-4-imidazolecarboxamide + L-Glutamine <=> D-erythro-1-(Imidazol-4-yl)glycerol 3-phosphate + 1-(5'-Phosphoribosyl)-5-amino-4-imidazolecarboxamide + L-Glutamate (R04558, EC 4.3.2.10). Catalysed by imidazole glycerol-phosphate synthase subunit HisF: hisF (CCOS191_0326); imidazole glycerol-phosphate synthase subunit HisH: hisH (CCOS191_0323).
Step 6: D-erythro-1-(Imidazol-4-yl)glycerol 3-phosphate <=> 3-(Imidazol-4-yl)-2-oxopropyl phosphate. D-erythro-1-(Imidazol-4-yl)glycerol 3-phosphate <=> 3-(Imidazol-4-yl)-2-oxopropyl phosphate + H2O (R03457, EC 4.2.1.19). Catalysed by imidazoleglycerol-phosphate dehydratase: hisB (CCOS191_0322).
Step 7: 3-(Imidazol-4-yl)-2-oxopropyl phosphate <=> L-Histidinol phosphate. L-Histidinol phosphate + 2-Oxoglutarate <=> 3-(Imidazol-4-yl)-2-oxopropyl phosphate + L-Glutamate (R03243, EC 2.6.1.9). Catalysed by histidinol-phosphate aminotransferase: hisC (CCOS191_4320).
Step 8: L-Histidinol phosphate <=> L-Histidinol. L-Histidinol phosphate + H2O <=> L-Histidinol + Orthophosphate (R03013, EC 3.1.3.15). Catalysed by histidinol-phosphatase: HISN7 (CCOS191_2407).
Step 9: L-Histidinol <=> L-Histidinal. L-Histidinol + NAD+ <=> L-Histidinal + NADH + H+ (R03012, EC 1.1.1.23). Catalysed by histidinol dehydrogenase: hisD (CCOS191_4321).
Step 10: L-Histidinal <=> L-Histidine. L-Histidinal + H2O + NAD+ <=> L-Histidine + NADH + H+ (R01163, EC 1.1.1.23). Catalysed by histidinol dehydrogenase: hisD.

## Reaction sequence 3
Step 1: L-Glutamate <=> L-Glutamyl-tRNA(Glu). tRNA(Glu) + L-Glutamate + ATP <=> L-Glutamyl-tRNA(Glu) + Diphosphate + AMP (R05578, EC 6.1.1.17). Catalysed by glutamyl-tRNA synthetase: gltX (CCOS191_1550).
Step 2: L-Glutamyl-tRNA(Glu) <=> (S)-4-Amino-5-oxopentanoate. L-Glutamyl-tRNA(Glu) + NADPH + H+ <=> (S)-4-Amino-5-oxopentanoate + tRNA(Glu) + NADP+ (R04109, EC 1.2.1.70). Catalysed by glutamyl-tRNA reductase: hemA (CCOS191_4570).
Step 3: (S)-4-Amino-5-oxopentanoate <=> 5-Aminolevulinate. 5-Aminolevulinate <=> (S)-4-Amino-5-oxopentanoate (R02272, EC 5.4.3.8). Catalysed by glutamate-1-semialdehyde 2,1-aminomutase: hemL (CCOS191_4738).
Step 4: 5-Aminolevulinate <=> Porphobilinogen. 2 5-Aminolevulinate <=> Porphobilinogen + 2 H2O (R00036, EC 4.2.1.24). Catalysed by porphobilinogen synthase: hemB (CCOS191_5117).
Step 5: Porphobilinogen <=> Hydroxymethylbilane. 4 Porphobilinogen + H2O <=> Hydroxymethylbilane + 4 Ammonia (R00084, EC 2.5.1.61). Catalysed by hydroxymethylbilane synthase: hemC (CCOS191_0157).
Step 6: Hydroxymethylbilane <=> Uroporphyrinogen III. Hydroxymethylbilane <=> Uroporphyrinogen III + H2O (R03165, EC 4.2.1.75). Catalysed by uroporphyrinogen-III synthase: hemD (CCOS191_0158).
Step 7: Uroporphyrinogen III <=> Coproporphyrinogen III. Uroporphyrinogen III <=> Coproporphyrinogen III + 4 CO2 (R03197, EC 4.1.1.37). Catalysed by uroporphyrinogen decarboxylase: hemE (CCOS191_0393).
Step 8: Coproporphyrinogen III <=> Protoporphyrinogen IX. Coproporphyrinogen III + Oxygen <=> Protoporphyrinogen IX + 2 CO2 + 2 H2O (R03220, EC 1.3.3.3). Catalysed by coproporphyrinogen III oxidase: hemF (CCOS191_0031). Alternatively: Coproporphyrinogen III + 2 S-Adenosyl-L-methionine <=> Protoporphyrinogen IX + 2 CO2 + 2 L-Methionine + 2 5'-Deoxyadenosine (R06895, EC 1.3.98.3). Catalysed by oxygen-independent coproporphyrinogen III oxidase: hemN (CCOS191_3684).
Step 9: Protoporphyrinogen IX => Protoporphyrin. Protoporphyrinogen IX + 3 Acceptor <=> Protoporphyrin + 3 Reduced acceptor (R12605, EC 1.3.99.-). Catalysed by protoporphyrinogen IX oxidase: CCOS191_4891.
Step 10: Protoporphyrin <=> Heme. Protoporphyrin + Fe2+ <=> Heme + 2 H+ (R00310, EC 4.98.1.1). Catalysed by protoporphyrin/coproporphyrin ferrochelatase: hemH (CCOS191_4559).

## Reaction sequence 4
Step 1: GTP <=> 2,5-Diamino-6-(5-phospho-D-ribosylamino)pyrimidin-4(3H)-one. GTP + 4 H2O <=> Formate + 2,5-Diamino-6-(5-phospho-D-ribosylamino)pyrimidin-4(3H)-one + 2 Orthophosphate (R00425, EC 3.5.4.25). Catalysed by GTP cyclohydrolase II: ribA1 (CCOS191_2147), ribA2 (CCOS191_4802); 3,4-dihydroxy 2-butanone 4-phosphate synthase / GTP cyclohydrolase II: ribB1 (CCOS191_3111), ribB3 (CCOS191_4808).
Step 2: 2,5-Diamino-6-(5-phospho-D-ribosylamino)pyrimidin-4(3H)-one <=> 5-Amino-6-(5'-phosphoribosylamino)uracil. 2,5-Diamino-6-(5-phospho-D-ribosylamino)pyrimidin-4(3H)-one + H2O <=> 5-Amino-6-(5'-phosphoribosylamino)uracil + Ammonia (R03459, EC 3.5.4.26). Catalysed by diaminohydroxyphosphoribosylaminopyrimidine deaminase / 5-amino-6-(5-phosphoribosylamino)uracil reductase: CCOS191_2150, ribD (CCOS191_4810).
Step 3: 5-Amino-6-(5'-phosphoribosylamino)uracil <=> 5-Amino-6-(5'-phospho-D-ribitylamino)uracil. 5-Amino-6-(5'-phospho-D-ribitylamino)uracil + NADP+ <=> 5-Amino-6-(5'-phosphoribosylamino)uracil + NADPH + H+ (R03458, EC 1.1.1.193). Catalysed by diaminohydroxyphosphoribosylaminopyrimidine deaminase / 5-amino-6-(5-phosphoribosylamino)uracil reductase: CCOS191_2150, ribD.
Step 4: 5-Amino-6-(5'-phospho-D-ribitylamino)uracil <=> 5-Amino-6-(1-D-ribitylamino)uracil. 5-Amino-6-(5'-phospho-D-ribitylamino)uracil + H2O <=> 5-Amino-6-(1-D-ribitylamino)uracil + Orthophosphate (R07280, EC 3.1.3.104). Catalysed by FMN hydrolase / 5-amino-6-(5-phospho-D-ribitylamino)uracil phosphatase: CCOS191_0142.
Step 5: New starting compound: D-Ribulose 5-phosphate <=> L-3,4-Dihydroxybutan-2-one 4-phosphate. D-Ribulose 5-phosphate <=> L-3,4-Dihydroxybutan-2-one 4-phosphate + Formate (R07281, EC 4.1.99.12). Catalysed by 3,4-dihydroxy 2-butanone 4-phosphate synthase: ribB2 (CCOS191_4792); 3,4-dihydroxy 2-butanone 4-phosphate synthase / GTP cyclohydrolase II: ribB1, ribB3.
Step 6: 5-Amino-6-(1-D-ribitylamino)uracil + L-3,4-Dihydroxybutan-2-one 4-phosphate <=> 6,7-Dimethyl-8-(D-ribityl)lumazine. 5-Amino-6-(1-D-ribitylamino)uracil + L-3,4-Dihydroxybutan-2-one 4-phosphate <=> 6,7-Dimethyl-8-(D-ribityl)lumazine + 2 H2O + Orthophosphate (R04457, EC 2.5.1.78). Catalysed by 6,7-dimethyl-8-ribityllumazine synthase: ribH (CCOS191_4807).
Step 7: 6,7-Dimethyl-8-(D-ribityl)lumazine <=> Riboflavin. 2 6,7-Dimethyl-8-(D-ribityl)lumazine <=> Riboflavin + 5-Amino-6-(1-D-ribitylamino)uracil (R00066, EC 2.5.1.9). Catalysed by riboflavin synthase: ribE (CCOS191_4809).
Step 8: Riboflavin <=> FMN. ATP + Riboflavin <=> ADP + FMN (R00549, EC 2.7.1.26). Catalysed by riboflavin kinase / FMN adenylyltransferase: ribF (CCOS191_0816).
Step 9: FMN <=> FAD. ATP + FMN <=> Diphosphate + FAD (R00161, EC 2.7.7.2). Catalysed by riboflavin kinase / FMN adenylyltransferase: ribF.

## Reaction sequence 5
Step 1: Chorismate <=> 4-Hydroxybenzoate. 4-Hydroxybenzoate + Pyruvate <=> Chorismate (R01302, EC 4.1.3.40). Catalysed by chorismate lyase: ubiC2 (CCOS191_5211).
Step 2: 4-Hydroxybenzoate + all-trans-Polyprenyl diphosphate <=> 4-Hydroxy-3-polyprenylbenzoate. all-trans-Polyprenyl diphosphate + 4-Hydroxybenzoate <=> 4-Hydroxy-3-polyprenylbenzoate + Diphosphate (R05000, EC 2.5.1.39). Catalysed by 4-hydroxybenzoate polyprenyltransferase: ubiA (CCOS191_5212).
Step 3: 4-Hydroxy-3-polyprenylbenzoate <=> 2-Polyprenylphenol. 2-Polyprenylphenol + CO2 <=> 4-Hydroxy-3-polyprenylbenzoate (R04985, EC 4.1.1.98). Catalysed by 4-hydroxy-3-polyprenylbenzoate decarboxylase: ubiD (CCOS191_5112); flavin prenyltransferase: CCOS191_4773.
Step 4: 2-Polyprenylphenol <=> 2-Polyprenyl-6-hydroxyphenol. 2-Polyprenylphenol + NADPH + H+ + Oxygen <=> 2-Polyprenyl-6-hydroxyphenol + NADP+ + H2O (R08768, EC 1.14.13.240). Catalysed by 2-polyprenylphenol 6-hydroxylase: visC (CCOS191_0212).
Step 5: 2-Polyprenyl-6-hydroxyphenol <=> 2-Polyprenyl-6-methoxyphenol. 2-Polyprenyl-6-hydroxyphenol + S-Adenosyl-L-methionine <=> 2-Polyprenyl-6-methoxyphenol + S-Adenosyl-L-homocysteine (R08769, EC 2.1.1.222). Catalysed by 2-polyprenyl-6-hydroxyphenyl methylase / 3-demethylubiquinone-9 3-methyltransferase: ubiG (CCOS191_3886).
Step 6: 2-Polyprenyl-6-methoxyphenol <=> 2-Methoxy-6-all-trans-polyprenyl-1,4-benzoquinol. 2-Polyprenyl-6-methoxyphenol + Oxygen <=> 2-Methoxy-6-all-trans-polyprenyl-1,4-benzoquinol + H2O (R12658, EC 1.14.13.-). Catalysed by 2-octaprenyl-6-methoxyphenol hydroxylase: CCOS191_0210.
Step 7: 2-Methoxy-6-all-trans-polyprenyl-1,4-benzoquinol <=> 5-Methoxy-2-methyl-3-(all-trans-polyprenyl)benzene-1,4-diol. S-Adenosyl-L-methionine + 2-Methoxy-6-all-trans-polyprenyl-1,4-benzoquinol <=> S-Adenosyl-L-homocysteine + 5-Methoxy-2-methyl-3-(all-trans-polyprenyl)benzene-1,4-diol (R09737, EC 2.1.1.201). Catalysed by demethylmenaquinone methyltransferase / 2-methoxy-6-polyprenyl-1,4-benzoquinol methylase: ubiE (CCOS191_0477).
Step 8: 5-Methoxy-2-methyl-3-(all-trans-polyprenyl)benzene-1,4-diol <=> 3-Demethylubiquinol. 5-Methoxy-2-methyl-3-(all-trans-polyprenyl)benzene-1,4-diol + Reduced acceptor + Oxygen <=> 3-Demethylubiquinol + Acceptor + H2O (R12067, EC 1.14.99.60). Catalysed by 3-demethoxyubiquinol 3-hydroxylase: coq7 (CCOS191_4895).
Step 9: 3-Demethylubiquinol <=> Ubiquinol. S-Adenosyl-L-methionine + 3-Demethylubiquinol <=> S-Adenosyl-L-homocysteine + Ubiquinol (R12657, EC 2.1.1.64). Catalysed by 2-polyprenyl-6-hydroxyphenyl methylase / 3-demethylubiquinone-9 3-methyltransferase: ubiG.

## Reaction sequence 6
Step 1: L-Glutamyl-tRNA(Glu) <=> (S)-4-Amino-5-oxopentanoate. Reaction R04109 (hemA), as in step 2 of reaction sequence 3.
Step 2: (S)-4-Amino-5-oxopentanoate <=> 5-Aminolevulinate. Reaction R02272 (hemL), as in step 3 of reaction sequence 3.
Step 3: 5-Aminolevulinate <=> Porphobilinogen. Reaction R00036 (hemB), as in step 4 of reaction sequence 3.
Step 4: Porphobilinogen <=> Hydroxymethylbilane. Reaction R00084 (hemC), as in step 5 of reaction sequence 3.
Step 5: Hydroxymethylbilane <=> Uroporphyrinogen III. Reaction R03165 (hemD), as in step 6 of reaction sequence 3.
Step 6: Uroporphyrinogen III <=> Precorrin 2. 2 S-Adenosyl-L-methionine + Uroporphyrinogen III <=> 2 S-Adenosyl-L-homocysteine + Precorrin 2 (R03194, EC 2.1.1.107). Catalysed by uroporphyrin-III C-methyltransferase / precorrin-2 dehydrogenase / sirohydrochlorin ferrochelatase: cysG (CCOS191_3305); uroporphyrin-III C-methyltransferase: CCOS191_0159.
Step 7: Precorrin 2 <=> Sirohydrochlorin. Precorrin 2 + NAD+ <=> Sirohydrochlorin + NADH + H+ (R03947, EC 1.3.1.76). Catalysed by uroporphyrin-III C-methyltransferase / precorrin-2 dehydrogenase / sirohydrochlorin ferrochelatase: cysG.
Step 8: Sirohydrochlorin <=> Siroheme. Siroheme + 2 H+ <=> Fe2+ + Sirohydrochlorin (R02864, EC 4.99.1.4). Catalysed by uroporphyrin-III C-methyltransferase / precorrin-2 dehydrogenase / sirohydrochlorin ferrochelatase: cysG.

## Reaction sequence 7
Step 1: Phosphoenolpyruvate + D-Erythrose 4-phosphate <=> 2-Dehydro-3-deoxy-D-arabino-heptonate 7-phosphate. Phosphoenolpyruvate + D-Erythrose 4-phosphate + H2O <=> 2-Dehydro-3-deoxy-D-arabino-heptonate 7-phosphate + Orthophosphate (R01826, EC 2.5.1.54). Catalysed by 3-deoxy-7-phosphoheptulonate synthase: aroF1 (CCOS191_1789), aroF2 (CCOS191_2525), DHS1 (CCOS191_3804).
Step 2: 2-Dehydro-3-deoxy-D-arabino-heptonate 7-phosphate <=> 3-Dehydroquinate. 2-Dehydro-3-deoxy-D-arabino-heptonate 7-phosphate <=> 3-Dehydroquinate + Orthophosphate (R03083, EC 4.2.3.4). Catalysed by 3-dehydroquinate synthase: aroB (CCOS191_0389), CCOS191_2553.
Step 3: 3-Dehydroquinate <=> 3-Dehydroshikimate. 3-Dehydroquinate <=> 3-Dehydroshikimate + H2O (R03084, EC 4.2.1.10). Catalysed by 3-dehydroquinate dehydratase II: aroQ1 (CCOS191_0753), aroQ2 (CCOS191_3119).
Step 4: 3-Dehydroshikimate <=> Shikimate. Shikimate + NADP+ <=> 3-Dehydroshikimate + NADPH + H+ (R02413, EC 1.1.1.25). Catalysed by shikimate dehydrogenase: aroE1 (CCOS191_0032).
Step 5: Shikimate <=> Shikimate 3-phosphate. ATP + Shikimate <=> ADP + Shikimate 3-phosphate (R02412, EC 2.7.1.71). Catalysed by shikimate kinase: aroK (CCOS191_0388).
Step 6: Shikimate 3-phosphate <=> 5-O-(1-Carboxyvinyl)-3-phosphoshikimate. Phosphoenolpyruvate + Shikimate 3-phosphate <=> Orthophosphate + 5-O-(1-Carboxyvinyl)-3-phosphoshikimate (R03460, EC 2.5.1.19). Catalysed by cyclohexadieny/prephenate dehydrogenase / 3-phosphoshikimate 1-carboxyvinyltransferase: aroA (CCOS191_3880).
Step 7: 5-O-(1-Carboxyvinyl)-3-phosphoshikimate <=> Chorismate. 5-O-(1-Carboxyvinyl)-3-phosphoshikimate <=> Chorismate + Orthophosphate (R01714, EC 4.2.3.5). Catalysed by chorismate synthase: aroC (CCOS191_3843).

## Reaction sequence 8
Step 1: Chorismate <=> Anthranilate. Chorismate + Ammonia <=> Anthranilate + Pyruvate + H2O (R00985, EC 4.1.3.27). Catalysed by anthranilate synthase component I: trpE (CCOS191_4905); anthranilate synthase component II: trpG (CCOS191_4903). Alternatively: Chorismate + L-Glutamine <=> Anthranilate + Pyruvate + L-Glutamate (R00986, EC 4.1.3.27). Catalysed by anthranilate synthase component I: trpE; anthranilate synthase component II: trpG.
Step 2: Anthranilate <=> N-(5-Phospho-D-ribosyl)anthranilate. N-(5-Phospho-D-ribosyl)anthranilate + Diphosphate <=> Anthranilate + 5-Phospho-alpha-D-ribose 1-diphosphate (R01073, EC 2.4.2.18). Catalysed by anthranilate phosphoribosyltransferase: trpD (CCOS191_4902).
Step 3: N-(5-Phospho-D-ribosyl)anthranilate <=> 1-(2-Carboxyphenylamino)-1-deoxy-D-ribulose 5-phosphate (R03509, EC 5.3.1.24). Catalysed by phosphoribosylanthranilate isomerase: trpF (CCOS191_3641).
Step 4: 1-(2-Carboxyphenylamino)-1-deoxy-D-ribulose 5-phosphate <=> Indoleglycerol phosphate. 1-(2-Carboxyphenylamino)-1-deoxy-D-ribulose 5-phosphate <=> Indoleglycerol phosphate + CO2 + H2O (R03508, EC 4.1.1.48). Catalysed by indole-3-glycerol phosphate synthase: trpC (CCOS191_4901).
Step 5: Indoleglycerol phosphate <=> L-Tryptophan. L-Serine + Indoleglycerol phosphate <=> L-Tryptophan + D-Glyceraldehyde 3-phosphate + H2O (R02722, EC 4.2.1.20). Catalysed by tryptophan synthase alpha chain: trpA (CCOS191_0038); tryptophan synthase beta chain: trpB (CCOS191_0039).

## Reaction sequence 9
Step 1: L-Aspartate <=> 4-Phospho-L-aspartate. ATP + L-Aspartate <=> ADP + 4-Phospho-L-aspartate (R00480, EC 2.7.2.4). Catalysed by aspartate kinase: lysC (CCOS191_1442).
Step 2: 4-Phospho-L-aspartate <=> L-Aspartate 4-semialdehyde. L-Aspartate 4-semialdehyde + Orthophosphate + NADP+ <=> 4-Phospho-L-aspartate + NADPH + H+ (R02291, EC 1.2.1.11). Catalysed by aspartate-semialdehyde dehydrogenase: asd (CCOS191_1561).
Step 3: L-Aspartate 4-semialdehyde <=> L-Homoserine. L-Homoserine + NAD+ <=> L-Aspartate 4-semialdehyde + NADH + H+ (R01773, EC 1.1.1.3). Catalysed by homoserine dehydrogenase: hom (CCOS191_1089). Alternatively: L-Homoserine + NADP+ <=> L-Aspartate 4-semialdehyde + NADPH + H+ (R01775, EC 1.1.1.3). Catalysed by homoserine dehydrogenase: hom.
Step 4: L-Homoserine <=> O-Phospho-L-homoserine. ATP + L-Homoserine <=> ADP + O-Phospho-L-homoserine (R01771, EC 2.7.1.39). Catalysed by homoserine kinase type II: thrB (CCOS191_0078).
Step 5: O-Phospho-L-homoserine <=> L-Threonine. O-Phospho-L-homoserine + H2O <=> L-Threonine + Orthophosphate (R01466, EC 4.2.3.1). Catalysed by threonine synthase: thrC (CCOS191_1090).

## Reaction sequence 10
Step 1: 3-Methyl-2-oxobutanoic acid + Acetyl-CoA <=> alpha-Isopropylmalate. alpha-Isopropylmalate + CoA <=> Acetyl-CoA + 3-Methyl-2-oxobutanoic acid + H2O (R01213, EC 2.3.3.13). Catalysed by 2-isopropylmalate synthase: leuA (CCOS191_1030).
Step 2: alpha-Isopropylmalate <=> (2R,3S)-3-Isopropylmalate. alpha-Isopropylmalate <=> 2-Isopropylmaleate + H2O (R03968, EC 4.2.1.33). Catalysed by 3-isopropylmalate/(R)-2-methylmalate dehydratase large subunit: leuC (CCOS191_1558); 3-isopropylmalate/(R)-2-methylmalate dehydratase small subunit: leuD (CCOS191_1559). Then: (2R,3S)-3-Isopropylmalate <=> 2-Isopropylmaleate + H2O (R04001, EC 4.2.1.33). Catalysed by 3-isopropylmalate/(R)-2-methylmalate dehydratase large subunit: leuC; 3-isopropylmalate/(R)-2-methylmalate dehydratase small subunit: leuD.
Step 3: (2R,3S)-3-Isopropylmalate => 4-Methyl-2-oxopentanoate. (2R,3S)-3-Isopropylmalate + NAD+ <=> (2S)-2-Isopropyl-3-oxosuccinate + NADH + H+ (R04426, EC 1.1.1.85). Catalysed by 3-isopropylmalate dehydrogenase: leuB (CCOS191_1560). Then: 4-Methyl-2-oxopentanoate + CO2 <=> (2S)-2-Isopropyl-3-oxosuccinate (R01652). Non-enzymatic.

## Reaction sequence 11
Step 1: D-Glucose 1-phosphate <=> dTDP-glucose. dTTP + D-Glucose 1-phosphate <=> Diphosphate + dTDP-glucose (R02328, EC 2.7.7.24). Catalysed by glucose-1-phosphate thymidylyltransferase: rmlA2 (CCOS191_3863).
Step 2: dTDP-glucose <=> dTDP-4-oxo-6-deoxy-D-glucose. dTDP-glucose <=> dTDP-4-oxo-6-deoxy-D-glucose + H2O (R06513, EC 4.2.1.46). Catalysed by dTDP-glucose 4,6-dehydratase: rfbB (CCOS191_3865).
Step 3: dTDP-4-oxo-6-deoxy-D-glucose <=> dTDP-4-dehydro-beta-L-rhamnose (R06514, EC 5.1.3.13). Catalysed by dTDP-4-dehydrorhamnose 3,5-epimerase: rmlC (CCOS191_5278).
Step 4: dTDP-4-dehydro-beta-L-rhamnose <=> dTDP-L-rhamnose. dTDP-L-rhamnose + NADP+ <=> dTDP-4-dehydro-beta-L-rhamnose + NADPH + H+ (R02777, EC 1.1.1.133). Catalysed by dTDP-4-dehydrorhamnose reductase: rfbD (CCOS191_3864), CCOS191_4824.

## Reaction sequence 12
Step 1: Chorismate <=> Prephenate (R01715, EC 5.4.99.5). Catalysed by chorismate mutase: CCOS191_0438; chorismate mutase / prephenate dehydratase: pheA (CCOS191_3881).
Step 2: Prephenate <=> Phenylpyruvate. Prephenate <=> Phenylpyruvate + H2O + CO2 (R01373, EC 4.2.1.51). Catalysed by chorismate mutase / prephenate dehydratase: pheA.
Step 3: Phenylpyruvate <=> L-Phenylalanine. L-Phenylalanine + 2-Oxoglutarate <=> Phenylpyruvate + L-Glutamate (R00694, EC 2.6.1.1, 2.6.1.57, 2.6.1.9). Catalysed by aspartate aminotransferase: phhC (CCOS191_1423); histidinol-phosphate aminotransferase: hisC; aromatic-amino-acid transaminase: aspC (CCOS191_1546), tyrB (CCOS191_2795).

## Reaction sequence 13
Step 1: Chorismate <=> Prephenate. Reaction R01715 (CCOS191_0438, pheA), as in step 1 of reaction sequence 12.
Step 2: Prephenate <=> L-Arogenate. Oxaloacetate + L-Arogenate <=> L-Aspartate + Prephenate (R01731, EC 2.6.1.57). Catalysed by aromatic-amino-acid transaminase: aspC, tyrB.
Step 3: L-Arogenate <=> L-Tyrosine. L-Arogenate + NAD+ <=> L-Tyrosine + CO2 + NADH + H+ (R00732, EC 1.3.1.43). Catalysed by cyclohexadieny/prephenate dehydrogenase / 3-phosphoshikimate 1-carboxyvinyltransferase: aroA.

## Reaction sequence 14
Step 1: L-Serine <=> O-Acetyl-L-serine. L-Serine + Acetyl-CoA <=> O-Acetyl-L-serine + CoA (R00586, EC 2.3.1.30). Catalysed by serine O-acetyltransferase: cysE (CCOS191_0929), srpH (CCOS191_5106).
Step 2: O-Acetyl-L-serine + Hydrogen sulfide <=> L-Cysteine. O-Acetyl-L-serine + Hydrogen sulfide <=> L-Cysteine + Acetate (R00897, EC 2.5.1.47). Catalysed by cysteine synthase: cysK (CCOS191_3954).

## Reaction sequence 15 (genes listed for only part of it)
Step 1: D-Glyceraldehyde 3-phosphate + Pyruvate <=> 1-Deoxy-D-xylulose 5-phosphate. Pyruvate + D-Glyceraldehyde 3-phosphate <=> 1-Deoxy-D-xylulose 5-phosphate + CO2 (R05636, EC 2.2.1.7). Catalysed by 1-deoxy-D-xylulose-5-phosphate synthase: dxs (CCOS191_4798).
Step 2: 1-Deoxy-D-xylulose 5-phosphate <=> 2-C-Methyl-D-erythritol 4-phosphate. 2-C-Methyl-D-erythritol 4-phosphate + NADP+ <=> 1-Deoxy-D-xylulose 5-phosphate + NADPH + H+ (R05688, EC 1.1.1.267). Catalysed by 1-deoxy-D-xylulose-5-phosphate reductoisomerase: dxr (CCOS191_1122).
Step 3: 2-C-Methyl-D-erythritol 4-phosphate <=> 4-(Cytidine 5'-diphospho)-2-C-methyl-D-erythritol. 2-C-Methyl-D-erythritol 4-phosphate + CTP <=> 4-(Cytidine 5'-diphospho)-2-C-methyl-D-erythritol + Diphosphate (R05633, EC 2.7.7.60). Catalysed by 2-C-methyl-D-erythritol 4-phosphate cytidylyltransferase: ispD (CCOS191_1138).
Step 4: 4-(Cytidine 5'-diphospho)-2-C-methyl-D-erythritol <=> 2-Phospho-4-(cytidine 5'-diphospho)-2-C-methyl-D-erythritol. 4-(Cytidine 5'-diphospho)-2-C-methyl-D-erythritol + ATP <=> 2-Phospho-4-(cytidine 5'-diphospho)-2-C-methyl-D-erythritol + ADP (R05634, EC 2.7.1.148). Catalysed by 4-diphosphocytidyl-2-C-methyl-D-erythritol kinase: ispE (CCOS191_4573).
Step 5: 2-Phospho-4-(cytidine 5'-diphospho)-2-C-methyl-D-erythritol <=> 2-C-Methyl-D-erythritol 2,4-cyclodiphosphate. 2-Phospho-4-(cytidine 5'-diphospho)-2-C-methyl-D-erythritol <=> 2-C-Methyl-D-erythritol 2,4-cyclodiphosphate + CMP (R05637, EC 4.6.1.12). Catalysed by 2-C-methyl-D-erythritol 2,4-cyclodiphosphate synthase: ispF (CCOS191_1142).
Step 6: 2-C-Methyl-D-erythritol 2,4-cyclodiphosphate <=> 1-Hydroxy-2-methyl-2-butenyl 4-diphosphate. 2-C-Methyl-D-erythritol 2,4-cyclodiphosphate + 2 Reduced ferredoxin <=> 1-Hydroxy-2-methyl-2-butenyl 4-diphosphate + H2O + 2 Oxidized ferredoxin (R08689, EC 1.17.7.1). Catalysed by (E)-4-hydroxy-3-methylbut-2-enyl-diphosphate synthase: ispG (CCOS191_0942). Alternatively: 1-Hydroxy-2-methyl-2-butenyl 4-diphosphate + H2O + Oxidized flavodoxin <=> 2-C-Methyl-D-erythritol 2,4-cyclodiphosphate + Reduced flavodoxin (R10859, EC 1.17.7.3). Catalysed by (E)-4-hydroxy-3-methylbut-2-enyl-diphosphate synthase: ispG.
Step 7: 1-Hydroxy-2-methyl-2-butenyl 4-diphosphate <=> Isopentenyl diphosphate. 1-Hydroxy-2-methyl-2-butenyl 4-diphosphate + 2 Reduced ferredoxin + 2 H+ <=> Isopentenyl diphosphate + 2 Oxidized ferredoxin + H2O (R05884, EC 1.17.7.4). Catalysed by 4-hydroxy-3-methylbut-2-en-1-yl diphosphate reductase: ispH (CCOS191_0820).
Step 8: Isopentenyl diphosphate <=> Dimethylallyl diphosphate. Reaction R01123. No gene is listed for this step.

## Reaction sequence 16 (genes listed for only part of it)
Step 1: L-Aspartate <=> 4-Phospho-L-aspartate. Reaction R00480 (lysC), as in step 1 of reaction sequence 9.
Step 2: 4-Phospho-L-aspartate <=> L-Aspartate 4-semialdehyde. Reaction R02291 (asd), as in step 2 of reaction sequence 9.
Step 3: L-Aspartate 4-semialdehyde <=> (2S,4S)-4-Hydroxy-2,3,4,5-tetrahydrodipicolinate. L-Aspartate 4-semialdehyde + Pyruvate <=> (2S,4S)-4-Hydroxy-2,3,4,5-tetrahydrodipicolinate + H2O (R10147, EC 4.3.3.7). Catalysed by 4-hydroxy-tetrahydrodipicolinate synthase: CCOS191_2461, CCOS191_3972, dapA (CCOS191_4047).
Step 4: (2S,4S)-4-Hydroxy-2,3,4,5-tetrahydrodipicolinate <=> 2,3,4,5-Tetrahydrodipicolinate. 2,3,4,5-Tetrahydrodipicolinate + NAD+ + H2O <=> (2S,4S)-4-Hydroxy-2,3,4,5-tetrahydrodipicolinate + NADH + H+ (R04198, EC 1.17.1.8). Catalysed by 4-hydroxy-tetrahydrodipicolinate reductase: dapB (CCOS191_0678). Alternatively: 2,3,4,5-Tetrahydrodipicolinate + NADP+ + H2O <=> (2S,4S)-4-Hydroxy-2,3,4,5-tetrahydrodipicolinate + NADPH + H+ (R04199, EC 1.17.1.8). Catalysed by 4-hydroxy-tetrahydrodipicolinate reductase: dapB.
Step 5: 2,3,4,5-Tetrahydrodipicolinate <=> LL-2,6-Diaminoheptanedioate. Reaction R07613. No gene is listed for this step.
Step 6: LL-2,6-Diaminoheptanedioate <=> meso-2,6-Diaminoheptanedioate (R02735, EC 5.1.1.7). Catalysed by diaminopimelate epimerase: dapF (CCOS191_0145), dapF1 (CCOS191_3012).
Step 7: meso-2,6-Diaminoheptanedioate <=> L-Lysine. meso-2,6-Diaminoheptanedioate <=> L-Lysine + CO2 (R00451, EC 4.1.1.20). Catalysed by diaminopimelate decarboxylase: lysA1 (CCOS191_0146), lysA2 (CCOS191_1651).

## Reaction sequence 17 (genes listed for only part of it)
Step 1: Acetyl-CoA + Oxaloacetate <=> Citrate. Citrate + CoA <=> Acetyl-CoA + H2O + Oxaloacetate (R00351, EC 2.3.3.1, 2.3.3.5). Catalysed by citrate synthase: gltA (CCOS191_1612); 2-methylcitrate synthase: prpC (CCOS191_1800).
Step 2: Citrate <=> cis-Aconitate. Citrate <=> cis-Aconitate + H2O (R01325, EC 4.2.1.3). Catalysed by aconitate hydratase: acnA2 (CCOS191_3614); aconitate hydratase 2 / 2-methylisocitrate dehydratase: acnB (CCOS191_1804).
Step 3: cis-Aconitate <=> Isocitrate. Isocitrate <=> cis-Aconitate + H2O (R01900, EC 4.2.1.3). Catalysed by aconitate hydratase: acnA2; aconitate hydratase 2 / 2-methylisocitrate dehydratase: acnB.
Step 4: Isocitrate <=> Glyoxylate. Isocitrate <=> Succinate + Glyoxylate (R00479, EC 4.1.3.1). Catalysed by isocitrate/methylisocitrate lyase: aceA (CCOS191_1965).
Step 5: Acetyl-CoA + Glyoxylate <=> (S)-Malate. (S)-Malate + CoA <=> Acetyl-CoA + H2O + Glyoxylate (R00472, EC 2.3.3.9). Catalysed by malate synthase: glcB (CCOS191_4968).
Step 6: (S)-Malate <=> Oxaloacetate. Reaction R00342. No gene is listed for this step.

## Reaction sequence 18 (genes listed for only part of it)
Step 1: D-Glucose 1-phosphate <=> ADP-glucose. Reaction R00948. No gene is listed for this step.
Step 2: ADP-glucose <=> Amylose. ADP-glucose + Amylose <=> ADP + Amylose (R02421, EC 2.4.1.21). Catalysed by starch synthase: glgA (CCOS191_3447).

This pathway is Biosynthesis of secondary metabolites - Pseudomonas sp. CCOS 191.
KEGG pathway psec01110
Class: Pathway map
